Pathway: Metabolic pathways - Nitrosopumilus piranensis (part 4 of 4)
KEGG pathway nid01100
Organism: Nitrosopumilus piranensis (Prokaryotes > Archaea > Nitrososphaerota > Nitrosopumilus)
Projected from a reference pathway through KEGG orthologs, so not all of it need apply to this organism.
Only part of this genome's gene assignments is listed here.

Further reactions
  Retinol <=> Retinal. Retinol + NAD+ <=> Retinal + NADH + H+ (R02124, EC 1.1.1.1). Catalysed by alcohol dehydrogenase, propanol-preferring: NPIRD3C_0912, adh (NPIRD3C_1754).
  CoA <=> Acyl-carrier protein. CoA + Apo-[acyl-carrier protein] <=> Adenosine 3',5'-bisphosphate + Acyl-carrier protein (R01625, EC 2.7.8.7). Catalysed by holo-[acyl-carrier protein] synthase: acpS (NPIRD3C_0068).
  (R)-3-Hydroxybutanoyl-CoA <=> Poly-beta-hydroxybutyrate. n (R)-3-Hydroxybutanoyl-CoA <=> Poly-beta-hydroxybutyrate + n CoA (R04254, EC 2.3.1.304). Catalysed by poly[(R)-3-hydroxyalkanoate] polymerase subunit PhaC: NPIRD3C_1157.
  Fumarate <=> L-Aspartate. L-Aspartate <=> Fumarate + Ammonia (R00490, EC 4.3.1.1). Catalysed by aspartate ammonia-lyase: fumC (NPIRD3C_0853).
  L-Glutamate <=> L-Glutamine. L-Glutamine + H2O <=> L-Glutamate + Ammonia (R00256, EC 3.5.1.2, 6.3.5.5). Catalysed by carbamoyl-phosphate synthase large subunit: carB; carbamoyl-phosphate synthase small subunit: carA; phosphoribosylformylglycinamidine synthase subunit PurQ / glutaminase: purQ.
  2-Oxoglutaramate <=> 2-Oxoglutarate. 2-Oxoglutaramate + H2O <=> 2-Oxoglutarate + Ammonia (R00269, EC 3.5.1.3). Catalysed by omega-amidase: NPIRD3C_1615.
  L-Glutamate <=> D-Glutamate (R00260, EC 5.1.1.3). Catalysed by glutamate racemase: NPIRD3C_0324.
  L-Glutamate <=> (S)-1-Pyrroline-5-carboxylate. (S)-1-Pyrroline-5-carboxylate + NAD+ + 2 H2O <=> L-Glutamate + NADH + H+ (R00707, EC 1.2.1.88). Catalysed by 1-pyrroline-5-carboxylate dehydrogenase: NPIRD3C_1020.
  2-Oxoglutarate <=> L-Glutamate. L-Glutamate + NAD+ + H2O <=> 2-Oxoglutarate + Ammonia + NADH + H+ (R00243, EC 1.4.1.2). Catalysed by glutamate dehydrogenase: gdhA (NPIRD3C_0813).
  (4R)-4-Hydroxy-2-oxoglutarate <=> L-erythro-4-Hydroxyglutamate. L-erythro-4-Hydroxyglutamate + 2-Oxoglutarate <=> (4R)-4-Hydroxy-2-oxoglutarate + L-Glutamate (R05052, EC 2.6.1.1). Catalysed by aspartate aminotransferase: NPIRD3C_0557, NPIRD3C_1675, NPIRD3C_1728.
  L-erythro-4-Hydroxyglutamate <=> L-1-Pyrroline-3-hydroxy-5-carboxylate. L-1-Pyrroline-3-hydroxy-5-carboxylate + NAD+ + 2 H2O <=> L-erythro-4-Hydroxyglutamate + NADH + H+ (R04444, EC 1.2.1.88). Catalysed by 1-pyrroline-5-carboxylate dehydrogenase: NPIRD3C_1020.
  L-erythro-4-Hydroxyglutamate <=> L-1-Pyrroline-3-hydroxy-5-carboxylate. L-1-Pyrroline-3-hydroxy-5-carboxylate + NADP+ + 2 H2O <=> L-erythro-4-Hydroxyglutamate + NADPH + H+ (R04445, EC 1.2.1.88). Catalysed by 1-pyrroline-5-carboxylate dehydrogenase: NPIRD3C_1020.
  L-erythro-4-Hydroxyglutamate <=> L-4-Hydroxyglutamate semialdehyde. L-erythro-4-Hydroxyglutamate + NADH + H+ <=> L-4-Hydroxyglutamate semialdehyde + NAD+ + H2O (R05051, EC 1.2.1.88). Catalysed by 1-pyrroline-5-carboxylate dehydrogenase: NPIRD3C_1020.
  Glyoxylate <=> Glycolate. Glycolate + Acceptor <=> Glyoxylate + Reduced acceptor (R00476, EC 1.1.99.14). Catalysed by glycolate dehydrogenase FAD-linked subunit: NPIRD3C_1507.
  Glycine <=> L-2-Amino-3-oxobutanoic acid. Acetyl-CoA + Glycine <=> CoA + L-2-Amino-3-oxobutanoic acid (R00371, EC 2.3.1.29). Catalysed by glycine C-acetyltransferase: NPIRD3C_1402.
  Acetate <=> Acetyl adenylate. ATP + Acetate <=> Diphosphate + Acetyl adenylate (R00316, EC 6.2.1.1). Catalysed by acetyl-CoA synthetase: NPIRD3C_1332, acsA.
  Acetyl adenylate <=> Acetyl-CoA. Acetyl adenylate + CoA <=> AMP + Acetyl-CoA (R00236, EC 6.2.1.1). Catalysed by acetyl-CoA synthetase: NPIRD3C_1332, acsA.
  Acetyl phosphate <=> Acetate. Acetyl phosphate + H2O <=> Acetate + Orthophosphate (R00317, EC 3.6.1.7). Catalysed by acylphosphatase: acyP (NPIRD3C_0116).
  L-Cysteate <=> 3-Sulfopyruvate. L-Cysteate + 2-Oxoglutarate <=> 3-Sulfopyruvate + L-Glutamate (R02433, EC 2.6.1.1). Catalysed by aspartate aminotransferase: NPIRD3C_0557, NPIRD3C_1675, NPIRD3C_1728.
  D-Alanine <=> D-Alanyl-D-alanine. ATP + 2 D-Alanine <=> ADP + Orthophosphate + D-Alanyl-D-alanine (R01150, EC 6.3.2.4). Catalysed by D-alanine-D-alanine ligase: NPIRD3C_1106.
  Pyruvate <=> Mercaptopyruvate. Mercaptopyruvate + Thioredoxin <=> Hydrogen sulfide + Pyruvate + Thioredoxin disulfide (R03105, EC 2.8.1.2). Catalysed by thiosulfate/3-mercaptopyruvate sulfurtransferase: NPIRD3C_0343, NPIRD3C_1582, cysA (NPIRD3C_1919).
  3-Sulfinylpyruvate <=> 3-Sulfino-L-alanine. 3-Sulfino-L-alanine + 2-Oxoglutarate <=> 3-Sulfinylpyruvate + L-Glutamate (R02619, EC 2.6.1.1). Catalysed by aspartate aminotransferase: NPIRD3C_0557, NPIRD3C_1675, NPIRD3C_1728.
  L-Cysteine + [Enzyme]-cysteine <=> [Enzyme]-S-sulfanylcysteine. [Enzyme]-cysteine + L-Cysteine <=> [Enzyme]-S-sulfanylcysteine + L-Alanine (R07460, EC 2.8.1.7). Catalysed by cysteine desulfurase: iscS (NPIRD3C_0745).
  Mercaptopyruvate <=> L-Cysteine. L-Cysteine + 2-Oxoglutarate <=> Mercaptopyruvate + Glutamate (R00896, EC 2.6.1.1). Catalysed by aspartate aminotransferase: NPIRD3C_0557, NPIRD3C_1675, NPIRD3C_1728.
  Phosphoenolpyruvate <=> Enolpyruvoyl-2-diphospho-5'-guanosine. Phosphoenolpyruvate + GTP <=> Enolpyruvoyl-2-diphospho-5'-guanosine + Diphosphate (R12646, EC 2.7.7.105). Catalysed by 2-phospho-L-lactate/phosphoenolpyruvate guanylyltransferase: NPIRD3C_1642.
  Enolpyruvoyl-2-diphospho-5'-guanosine <=> Dehydro coenzyme F420-0. Enolpyruvoyl-2-diphospho-5'-guanosine + 7,8-Didemethyl-8-hydroxy-5-deazariboflavin <=> GMP + Dehydro coenzyme F420-0 (R12648, EC 2.7.8.28). Catalysed by LPPG:FO 2-phospho-L-lactate transferase: NPIRD3C_1641.
  Glyoxylate <=> Glycolate. Glycolate + NAD+ <=> Glyoxylate + NADH + H+ (R00717, EC 1.1.1.26). Catalysed by glyoxylate reductase: gyaR.
  D-Glutamate <=> D-Glutamine. D-Glutamine + H2O <=> D-Glutamate + Ammonia (R01579, EC 3.5.1.2). Catalysed by phosphoribosylformylglycinamidine synthase subunit PurQ / glutaminase: purQ.
  4-Hydroxybutanoic acid <=> 4-Hydroxybutyryl-CoA. 4-Hydroxybutanoic acid + ATP + CoA <=> 4-Hydroxybutyryl-CoA + ADP + Orthophosphate (R10758, EC 6.2.1.56). Catalysed by 4-hydroxybutyrate---CoA ligase (ADP-forming): NPIRD3C_0595.
  (S)-3-Hydroxyisobutyrate <=> (S)-Methylmalonate semialdehyde. (S)-3-Hydroxyisobutyrate + NAD+ <=> (S)-Methylmalonate semialdehyde + NADH + H+ (R05066, EC 1.1.1.31). Catalysed by 3-hydroxyisobutyrate dehydrogenase: NPIRD3C_1631.
  Itaconate <=> Itaconyl-CoA. ATP + Itaconate + CoA <=> ADP + Orthophosphate + Itaconyl-CoA (R02404, EC 6.2.1.5). Catalysed by succinyl-CoA synthetase alpha subunit: sucD; succinyl-CoA synthetase beta subunit: sucC.
  6-Deoxy-5-ketofructose 1-phosphate <=> 2-Amino-3,7-dideoxy-D-threo-hept-6-ulosonic acid. L-Aspartate 4-semialdehyde + 6-Deoxy-5-ketofructose 1-phosphate <=> 2-Amino-3,7-dideoxy-D-threo-hept-6-ulosonic acid + Hydroxypyruvaldehyde phosphate (R08568, EC 2.2.1.10). Catalysed by fructose-bisphosphate aldolase / 2-amino-3,7-dideoxy-D-threo-hept-6-ulosonate synthase: aroA.
  2-Amino-3,7-dideoxy-D-threo-hept-6-ulosonic acid <=> 3-Dehydroquinate. 2-Amino-3,7-dideoxy-D-threo-hept-6-ulosonic acid + H2O + NAD+ <=> 3-Dehydroquinate + Ammonia + NADH + H+ (R08569, EC 1.4.1.24). Catalysed by 3-dehydroquinate synthase II: aroB (NPIRD3C_1722).
  GTP <=> 3',5'-Cyclic GMP. GTP <=> 3',5'-Cyclic GMP + Diphosphate (R00434, EC 4.6.1.1). Catalysed by adenylate cyclase: NPIRD3C_1350.
  dGTP <=> dGMP. dGTP + H2O <=> dGMP + Diphosphate (R01855, EC 3.6.1.-). Catalysed by XTP/dITP diphosphohydrolase: NPIRD3C_0003.
  GTP <=> 2-Amino-5-formylamino-6-(5-phospho-D-ribosylamino)pyrimidin-4(3H)-one. GTP + 3 H2O <=> 2-Amino-5-formylamino-6-(5-phospho-D-ribosylamino)pyrimidin-4(3H)-one + 2 Orthophosphate (R07306, EC 3.5.4.29). Catalysed by GTP cyclohydrolase IIa: gch (NPIRD3C_0439).
  GTP <=> dGTP. GTP + Formate <=> dGTP + CO2 + H2O (R11633, EC 1.1.98.6). Catalysed by ribonucleoside-triphosphate reductase (formate): NPIRD3C_0424.
  Tetrahydrofolate <=> 10-Formyltetrahydrofolate. 10-Formyltetrahydrofolate + H2O <=> Formate + Tetrahydrofolate (R00944, EC 3.5.1.10). Catalysed by formyltetrahydrofolate deformylase: NPIRD3C_0614.
  Folinic acid <=> 5,10-Methenyltetrahydrofolate. ATP + Folinic acid + H+ <=> ADP + Orthophosphate + 5,10-Methenyltetrahydrofolate (R02301, EC 6.3.3.2). Catalysed by 5-formyltetrahydrofolate cyclo-ligase: NPIRD3C_0970.
  Tetrahydrofolate <=> 5,10-Methenyltetrahydrofolate. 5'-Phosphoribosylglycinamide + 5,10-Methenyltetrahydrofolate + H2O <=> 5'-Phosphoribosyl-N-formylglycinamide + Tetrahydrofolate (R04326, EC 2.1.2.2). Catalysed by phosphoribosylglycinamide formyltransferase 1: NPIRD3C_0974.
  Thiosulfate <=> Sulfite. Thiosulfate + Cyanide ion <=> Sulfite + Thiocyanate (R01931, EC 2.8.1.1). Catalysed by thiosulfate/3-mercaptopyruvate sulfurtransferase: NPIRD3C_0343, NPIRD3C_1582, cysA.
  AMP <=> Adenine. AMP + Diphosphate <=> Adenine + 5-Phospho-alpha-D-ribose 1-diphosphate (R00190, EC 2.4.2.7). Catalysed by adenine phosphoribosyltransferase: apt (NPIRD3C_2061).
  P1,P4-Bis(5'-adenosyl)tetraphosphate <=> ATP. P1,P4-Bis(5'-adenosyl)tetraphosphate + H2O <=> ATP + AMP (R00184, EC 3.6.1.17). Catalysed by bis(5'-nucleosidyl)-tetraphosphatase: NPIRD3C_2078.
  ATP <=> 3',5'-Cyclic AMP. ATP <=> 3',5'-Cyclic AMP + Diphosphate (R00089, EC 4.6.1.1). Catalysed by adenylate cyclase: NPIRD3C_1350.
  3',5'-Cyclic AMP <=> AMP. 3',5'-Cyclic AMP + H2O <=> AMP (R00191, EC 3.1.4.53). Catalysed by 3',5'-cyclic-AMP phosphodiesterase: NPIRD3C_2038.
  dADP <=> dAMP. ATP + dAMP <=> ADP + dADP (R01547, EC 2.7.4.3). Catalysed by adenylate kinase: adkA; adenylate kinase: NPIRD3C_0008.
  ATP <=> dATP. ATP + Formate <=> dATP + CO2 + H2O (R11634, EC 1.1.98.6). Catalysed by ribonucleoside-triphosphate reductase (formate): NPIRD3C_0424.
  Cob(I)yrinate a,c diamide <=> Adenosyl cobyrinate a,c diamide. Cob(I)yrinate a,c diamide + ATP <=> Adenosyl cobyrinate a,c diamide + Triphosphate (R05220, EC 2.5.1.17). Catalysed by cob(I)alamin adenosyltransferase: NPIRD3C_1338; cob(I)alamin adenosyltransferase: NPIRD3C_0144.
  1-(5'-Phosphoribosyl)-5-amino-4-imidazolecarboxamide <=> 5-Amino-4-imidazolecarboxyamide. 1-(5'-Phosphoribosyl)-5-amino-4-imidazolecarboxamide + Diphosphate <=> 5-Amino-4-imidazolecarboxyamide + 5-Phospho-alpha-D-ribose 1-diphosphate (R04378, EC 2.4.2.7). Catalysed by adenine phosphoribosyltransferase: apt.
  Hypoxanthine <=> Adenine. Adenine + H2O <=> Hypoxanthine + Ammonia (R01244, EC 3.5.4.2). Catalysed by adenine deaminase: ade (NPIRD3C_0477).
  D-Fructose <=> D-Fructose 6-phosphate. ATP + D-Fructose <=> ADP + D-Fructose 6-phosphate (R00760, EC 2.7.1.4). Catalysed by fructokinase: mak (NPIRD3C_0479).
  D-Fructose 1-phosphate <=> Glycerone phosphate. D-Fructose 1-phosphate <=> Glycerone phosphate + D-Glyceraldehyde (R02568, EC 4.1.2.13). Catalysed by fructose 1,6-bisphosphate aldolase/phosphatase: fbp; fructose-bisphosphate aldolase / 2-amino-3,7-dideoxy-D-threo-hept-6-ulosonate synthase: aroA.
  CDP <=> CMP. ATP + CMP <=> ADP + CDP (R00512, EC 2.7.4.25). Catalysed by CMP/dCMP kinase: cmk (NPIRD3C_1961).
  dUDP <=> dUMP. ATP + dUMP <=> ADP + dUDP (R02098, EC 2.7.4.9). Catalysed by dTMP kinase: tmk.
  dUMP <=> dCMP. dCMP + H2O <=> dUMP + Ammonia (R01663, EC 3.5.4.12). Catalysed by dCMP deaminase: NPIRD3C_1226.
  dUTP <=> UTP. UTP + Formate <=> dUTP + CO2 + H2O (R11635, EC 1.1.98.6). Catalysed by ribonucleoside-triphosphate reductase (formate): NPIRD3C_0424.
  CTP <=> dCTP. CTP + Formate <=> dCTP + CO2 + H2O (R11636, EC 1.1.98.6). Catalysed by ribonucleoside-triphosphate reductase (formate): NPIRD3C_0424.
  L-Serine <=> 5,10-Methylenetetrahydromethanopterin. L-Serine + 5,6,7,8-Tetrahydromethanopterin <=> 5,10-Methylenetetrahydromethanopterin + Glycine + H2O (R09099, EC 2.1.2.1). Catalysed by glycine hydroxymethyltransferase: glyA.
  Heme <=> Heme O. Heme + H2O + trans,trans-Farnesyl diphosphate <=> Heme O + Diphosphate (R07411, EC 2.5.1.141). Catalysed by heme o synthase: ctaB (NPIRD3C_0467), ctaB (NPIRD3C_0891).
  alpha-D-Ribose 1-phosphate <=> D-Ribose 5-phosphate (R01057, EC 5.4.2.2). Catalysed by phosphomannomutase / phosphoglucomutase: NPIRD3C_0615.
  Riboflavin <=> FMN. CTP + Riboflavin <=> CDP + FMN (R08574, EC 2.7.1.161). Catalysed by riboflavin kinase, archaea type: ribK (NPIRD3C_0824).
  Thiamin diphosphate <=> Thiamin triphosphate. Thiamin diphosphate + ADP <=> Thiamin triphosphate + AMP (R11319, EC 2.7.4.3). Catalysed by adenylate kinase: adkA.
  Inositol 1-phosphate <=> myo-Inositol. Inositol 1-phosphate + H2O <=> myo-Inositol + Orthophosphate (R01185, EC 3.1.3.25). Catalysed by myo-inositol-1(or 4)-monophosphatase: NPIRD3C_0658.
  2-Polyprenyl-6-methoxy-1,4-benzoquinone <=> 2-Polyprenyl-3-methyl-6-methoxy-1,4-benzoquinone. 2-Polyprenyl-6-methoxy-1,4-benzoquinone + S-Adenosyl-L-methionine <=> 2-Polyprenyl-3-methyl-6-methoxy-1,4-benzoquinone + S-Adenosyl-L-homocysteine (R08774). Catalysed by demethylmenaquinone methyltransferase / 2-methoxy-6-polyprenyl-1,4-benzoquinol methylase: NPIRD3C_0810.
  Undecaprenyl-diphospho-N-acetylmuramoyl-L-alanyl-D-glutamyl-meso-2,6-diaminopimeloyl-D-alanyl-D-alanine <=> Undecaprenyl-diphospho-N-acetylmuramoyl-(N-acetylglucosamine)-L-alanyl-D-glutamyl-meso-2,6-diaminopimeloyl-D-alanyl-D-alanine. Undecaprenyl-diphospho-N-acetylmuramoyl-L-alanyl-D-glutamyl-meso-2,6-diaminopimeloyl-D-alanyl-D-alanine + UDP-N-acetyl-alpha-D-glucosamine <=> Undecaprenyl-diphospho-N-acetylmuramoyl-(N-acetylglucosamine)-L-alanyl-D-glutamyl-meso-2,6-diaminopimeloyl-D-alanyl-D-alanine + UDP (R05032, EC 2.4.1.227). Catalysed by UDP-N-acetylglucosamine--N-acetylmuramyl-(pentapeptide) pyrophosphoryl-undecaprenol N-acetylglucosamine transferase: NPIRD3C_0548.
  NAD+ <=> NADP+. ATP + NAD+ <=> ADP + NADP+ (R00104, EC 2.7.1.23). Catalysed by NAD+ kinase: ppnK (NPIRD3C_1258), ppnK (NPIRD3C_1920).
  NAD+ <=> Nicotinamide. NAD+ + Histone N6-acetyl-L-lysine + H2O <=> Nicotinamide + Histone-L-lysine + O-Acetyl-ADP-ribose + H+ (R10633, EC 2.3.1.286). Catalysed by NAD-dependent protein deacetylase/lipoamidase: cobB (NPIRD3C_0233).
  NAD+ <=> Nicotinamide. NAD+ + Protein N6-acetyl-L-lysine + H2O <=> Nicotinamide + Protein lysine + O-Acetyl-ADP-ribose + H+ (R10634, EC 2.3.1.286). Catalysed by NAD-dependent protein deacetylase/lipoamidase: cobB.
  dCDP <=> dCMP. ATP + dCMP <=> ADP + dCDP (R01665, EC 2.7.4.25). Catalysed by CMP/dCMP kinase: cmk.
  Links Coenzyme M + 5-Methyl-H4SPT and 2-(Methylthio)ethanesulfonate + Tetrahydrosarcinapterin. 5-Methyl-H4SPT + Coenzyme M + 2 Sodium cation(side 1) <=> Tetrahydrosarcinapterin + 2-(Methylthio)ethanesulfonate + 2 Sodium cation(side 2) (R12291, EC 7.2.1.4). Catalysed by tetrahydromethanopterin S-methyltransferase subunit A: NPIRD3C_0197.
  Indole <=> L-Tryptophan. L-Serine + Indole <=> L-Tryptophan + H2O (R00674, EC 4.2.1.20). Catalysed by tryptophan synthase alpha chain: trpA; tryptophan synthase beta chain: trpB.
  O-Phospho-L-serine <=> L-Cysteine. O-Phospho-L-serine + Hydrogen sulfide <=> L-Cysteine + Orthophosphate (R07274, EC 2.5.1.47). Catalysed by cysteine synthase: NPIRD3C_2164.
  7,8-Diaminononanoate <=> 8-Amino-7-(carboxyamino)nonanoate. 7,8-Diaminononanoate + CO2 <=> 8-Amino-7-(carboxyamino)nonanoate (R12933, EC 6.3.3.3). Catalysed by dethiobiotin synthetase: bioD.
  Biotin <=> Biotinyl-5'-AMP. ATP + Biotin <=> Diphosphate + Biotinyl-5'-AMP (R01074, EC 6.3.4.15). Catalysed by BirA family transcriptional regulator, biotin operon repressor / biotin---[acetyl-CoA-carboxylase] ligase: NPIRD3C_1164.
  Biotinyl-5'-AMP <=> Holo-[carboxylase]. Biotinyl-5'-AMP + Apo-[carboxylase] <=> AMP + Holo-[carboxylase] (R05145, EC 6.3.4.15). Catalysed by BirA family transcriptional regulator, biotin operon repressor / biotin---[acetyl-CoA-carboxylase] ligase: NPIRD3C_1164.
  Urea <=> HCO3-. Urea + 2 H2O <=> HCO3- + 2 Ammonia (R13420, EC 3.5.1.5). Catalysed by urease subunit alpha: ureC (NPIRD3C_1394); urease subunit beta: ureB (NPIRD3C_1393); urease subunit gamma: ureA (NPIRD3C_1392).
  4a-Hydroxytetrahydrobiopterin <=> Dihydrobiopterin. 4a-Hydroxytetrahydrobiopterin <=> Dihydrobiopterin + H2O (R04734, EC 4.2.1.96). Catalysed by 4a-hydroxytetrahydrobiopterin dehydratase: NPIRD3C_2118.
  O-Acetyl-L-serine <=> S-Sulfo-L-cysteine. O-Acetyl-L-serine + Thiosulfate <=> S-Sulfo-L-cysteine + Acetate (R03132, EC 2.5.1.144). Catalysed by S-sulfo-L-cysteine synthase (O-acetyl-L-serine-dependent): cysM (NPIRD3C_1603).
  Reduced FMN <=> Dimethylbenzimidazole. Reduced FMN + Oxygen <=> Dimethylbenzimidazole + D-Erythrose 4-phosphate + H2O (R09083, EC 1.13.11.79). Catalysed by 5,6-dimethylbenzimidazole synthase: bluB (NPIRD3C_0186).
  Reduced FMN <=> Prenylated FMNH2. Dimethylallyl phosphate + Reduced FMN <=> Prenylated FMNH2 + Orthophosphate (R11225, EC 2.5.1.129). Catalysed by flavin prenyltransferase: NPIRD3C_1453.
  Propanoate <=> Propanoyl-CoA. ATP + Propanoate + CoA <=> AMP + Diphosphate + Propanoyl-CoA (R00925, EC 6.2.1.1). Catalysed by acetyl-CoA synthetase: NPIRD3C_1332, acsA.
  myo-Inositol 4-phosphate <=> myo-Inositol. myo-Inositol 4-phosphate + H2O <=> myo-Inositol + Orthophosphate (R01186, EC 3.1.3.25). Catalysed by myo-inositol-1(or 4)-monophosphatase: NPIRD3C_0658.
  3,4-Dihydroxymandelaldehyde <=> 3,4-Dihydroxyphenylethyleneglycol. 3,4-Dihydroxyphenylethyleneglycol + NAD+ <=> 3,4-Dihydroxymandelaldehyde + NADH + H+ (R04880, EC 1.1.1.1). Catalysed by alcohol dehydrogenase, propanol-preferring: NPIRD3C_0912, adh.
  Creatinine <=> Creatine. Creatinine + H2O <=> Creatine (R01884, EC 3.5.2.10). Catalysed by creatinine amidohydrolase: NPIRD3C_0613.
  L-Glutamate 5-semialdehyde <=> L-Glutamate. L-Glutamate 5-semialdehyde + NAD+ + H2O <=> L-Glutamate + NADH + H+ (R00245, EC 1.2.1.88). Catalysed by 1-pyrroline-5-carboxylate dehydrogenase: NPIRD3C_1020.
  3'-Phosphoadenylyl sulfate <=> Adenylyl sulfate. 3'-Phosphoadenylyl sulfate + H2O <=> Adenylyl sulfate + Orthophosphate (R00508, EC 3.1.3.7). Catalysed by 3'(2'), 5'-bisphosphate nucleotidase: NPIRD3C_0285.
  D-Glucose 6-phosphate <=> D-Fructose 6-phosphate (R00771, EC 5.3.1.9). Catalysed by glucose/mannose-6-phosphate isomerase: NPIRD3C_0076.
  D-Glucose 6-phosphate <=> 1D-myo-Inositol 3-phosphate (R07324, EC 5.5.1.4). Catalysed by myo-inositol-1-phosphate synthase: ino (NPIRD3C_1616).
  Glutathione <=> Cys-Gly. Glutathione + H2O <=> Cys-Gly + L-Glutamate (R00494, EC 3.4.19.13). Catalysed by gamma-glutamyltranspeptidase / glutathione hydrolase: NPIRD3C_1109.
  Cys-Gly <=> Glycine + L-Cysteine. Cys-Gly + H2O <=> L-Cysteine + Glycine (R00899, EC 3.4.11.1). Catalysed by leucyl aminopeptidase: pepA (NPIRD3C_0688).
  Glutathione <=> (5-L-Glutamyl)-L-amino acid. Glutathione + L-Amino acid <=> Cys-Gly + (5-L-Glutamyl)-L-amino acid (R01262, EC 2.3.2.2). Catalysed by gamma-glutamyltranspeptidase / glutathione hydrolase: NPIRD3C_1109.
  R-S-Glutathione <=> R-S-Cysteinylglycine. R-S-Glutathione + H2O <=> R-S-Cysteinylglycine + L-Glutamate (R03916, EC 2.3.2.2). Catalysed by gamma-glutamyltranspeptidase / glutathione hydrolase: NPIRD3C_1109.
  R-S-Cysteinylglycine <=> S-Substituted L-cysteine. R-S-Cysteinylglycine + H2O <=> S-Substituted L-cysteine + Glycine (R04951, EC 3.4.11.1). Catalysed by leucyl aminopeptidase: pepA.
  L-Asparagine <=> L-Aspartate. ATP + L-Aspartate + L-Glutamine + H2O <=> AMP + Diphosphate + L-Asparagine + L-Glutamate (R00578, EC 6.3.5.4). Catalysed by asparagine synthase (glutamine-hydrolysing): NPIRD3C_1243, NPIRD3C_2117.
  ITP <=> IMP. ITP + H2O <=> IMP + Diphosphate (R00720, EC 3.6.1.66). Catalysed by XTP/dITP diphosphohydrolase: NPIRD3C_0003.
  ITP <=> IDP. ATP + IDP <=> ADP + ITP (R00722, EC 2.7.4.6). Catalysed by nucleoside-diphosphate kinase: ndk.
  Ethanol <=> Acetaldehyde. Ethanol + NAD+ <=> Acetaldehyde + NADH + H+ (R00754, EC 1.1.1.1). Catalysed by alcohol dehydrogenase, propanol-preferring: NPIRD3C_0912, adh.
  D-Sorbitol <=> D-Fructose. D-Sorbitol + NAD+ <=> D-Fructose + NADH + H+ (R00875, EC 1.1.1.14). Catalysed by L-iditol 2-dehydrogenase: NPIRD3C_1040.
  P1,P4-Bis(5'-uridyl) tetraphosphate <=> UTP. P1,P4-Bis(5'-uridyl) tetraphosphate + H2O <=> UTP + UMP (R00969, EC 3.6.1.17). Catalysed by bis(5'-nucleosidyl)-tetraphosphatase: NPIRD3C_2078.
  Dolichyl phosphate D-mannose <=> GDP-mannose + Dolichyl phosphate. GDP-mannose + Dolichyl phosphate <=> GDP + Dolichyl phosphate D-mannose (R01009, EC 2.4.1.83). Catalysed by dolichol-phosphate mannosyltransferase: NPIRD3C_0326, NPIRD3C_0773.
  ADP-ribose <=> D-Ribose 5-phosphate. ADP-ribose + H2O <=> AMP + D-Ribose 5-phosphate (R01054, EC 3.6.1.13, 3.6.1.-). Catalysed by ADP-ribose diphosphatase: nudF (NPIRD3C_0165).
  P1,P4-Bis(5'-guanosyl) tetraphosphate <=> GTP. P1,P4-Bis(5'-guanosyl) tetraphosphate + H2O <=> GTP + GMP (R01232, EC 3.6.1.17). Catalysed by bis(5'-nucleosidyl)-tetraphosphatase: NPIRD3C_2078.
  2-Oxosuccinamate <=> Oxaloacetate. 2-Oxosuccinamate + H2O <=> Oxaloacetate + Ammonia (R00348, EC 3.5.1.3). Catalysed by omega-amidase: NPIRD3C_1615.
  Cob(I)alamin <=> Cobamide coenzyme. ATP + Cob(I)alamin <=> Triphosphate + Cobamide coenzyme (R01492, EC 2.5.1.17). Catalysed by cob(I)alamin adenosyltransferase: NPIRD3C_1338; cob(I)alamin adenosyltransferase: NPIRD3C_0144.
  (R)-S-Lactoylglutathione <=> (R)-Lactate. (R)-S-Lactoylglutathione + H2O <=> Glutathione + (R)-Lactate (R01736, EC 3.1.2.6). Catalysed by hydroxyacylglutathione hydrolase: NPIRD3C_0724.
  Nicotinamide D-ribonucleotide <=> NAD+. ATP + Nicotinamide D-ribonucleotide <=> Diphosphate + NAD+ (R00137, EC 2.7.7.1). Catalysed by nicotinamide-nucleotide adenylyltransferase: NPIRD3C_0182, NPIRD3C_1204.
  (R)-S-Lactoylglutathione <=> Methylglyoxal. (R)-S-Lactoylglutathione <=> Glutathione + Methylglyoxal (R02530, EC 4.4.1.5). Catalysed by lactoylglutathione lyase: NPIRD3C_1346.
  beta-D-Fructose 6-phosphate <=> alpha-D-Glucose 6-phosphate. alpha-D-Glucose 6-phosphate <=> beta-D-Fructose 6-phosphate (R02740, EC 5.3.1.9). Catalysed by glucose/mannose-6-phosphate isomerase: NPIRD3C_0076.
  3-Oxoacyl-[acyl-carrier protein] <=> (3R)-3-Hydroxyacyl-[acyl-carrier protein]. (3R)-3-Hydroxyacyl-[acyl-carrier protein] + NADP+ <=> 3-Oxoacyl-[acyl-carrier protein] + NADPH + H+ (R02767, EC 1.1.1.100). Catalysed by 3-oxoacyl-[acyl-carrier protein] reductase: NPIRD3C_0052, NPIRD3C_0072, NPIRD3C_0496.
  MurAc(oyl-L-Ala-D-gamma-Glu-L-Lys-D-Ala-D-Ala)-diphospho-undecaprenol <=> Undecaprenyl-diphospho-N-acetylmuramoyl-(N-acetylglucosamine)-L-alanyl-gamma-D-glutamyl-L-lysyl-D-alanyl-D-alanine. MurAc(oyl-L-Ala-D-gamma-Glu-L-Lys-D-Ala-D-Ala)-diphospho-undecaprenol + UDP-N-acetyl-alpha-D-glucosamine <=> Undecaprenyl-diphospho-N-acetylmuramoyl-(N-acetylglucosamine)-L-alanyl-gamma-D-glutamyl-L-lysyl-D-alanyl-D-alanine + UDP (R05662, EC 2.4.1.227). Catalysed by UDP-N-acetylglucosamine--N-acetylmuramyl-(pentapeptide) pyrophosphoryl-undecaprenol N-acetylglucosamine transferase: NPIRD3C_0548.
  P1,P4-Bis(5'-xanthosyl) tetraphosphate <=> XTP. P1,P4-Bis(5'-xanthosyl) tetraphosphate + H2O <=> XTP + Xanthosine 5'-phosphate (R02805, EC 3.6.1.17). Catalysed by bis(5'-nucleosidyl)-tetraphosphatase: NPIRD3C_2078.
  XTP <=> Xanthosine 5'-phosphate. XTP + H2O <=> Xanthosine 5'-phosphate + Diphosphate (R02720, EC 3.6.1.66). Catalysed by XTP/dITP diphosphohydrolase: NPIRD3C_0003.
  Vinylacetyl-CoA <=> Crotonoyl-CoA (R03031, EC 5.3.3.3). Catalysed by 4-hydroxybutyryl-CoA dehydratase / vinylacetyl-CoA-Delta-isomerase: abfD.
  Carbamate <=> Carbamoyl phosphate. ATP + Carbamate <=> ADP + Carbamoyl phosphate (R01395, EC 6.3.5.5). Catalysed by carbamoyl-phosphate synthase large subunit: carB; carbamoyl-phosphate synthase small subunit: carA.
  L-Selenocysteine <=> L-Alanine + Hydrogen selenide. L-Selenocysteine + Reduced acceptor <=> Hydrogen selenide + L-Alanine + Acceptor (R03599, EC 4.4.1.16). Catalysed by cysteine desulfurase / selenocysteine lyase: NPIRD3C_0215, sufS (NPIRD3C_1783).
  Glutaminyl-tRNA <=> L-Glutamyl-tRNA(Gln). Glutaminyl-tRNA + L-Glutamate + Orthophosphate + ADP <=> L-Glutamyl-tRNA(Gln) + L-Glutamine + ATP + H2O (R03905, EC 6.3.5.7). Catalysed by aspartyl-tRNA(Asn)/glutamyl-tRNA(Gln) amidotransferase subunit A: gatA (NPIRD3C_1329); aspartyl-tRNA(Asn)/glutamyl-tRNA(Gln) amidotransferase subunit B: gatB (NPIRD3C_1330); glutamyl-tRNA(Gln) amidotransferase subunit E: gatE (NPIRD3C_0120); glutamyl-tRNA(Gln) amidotransferase subunit D: gatD (NPIRD3C_0119).
  Selenohomocysteine <=> L-Selenomethionine. Selenohomocysteine + 5-Methyltetrahydropteroyltri-L-glutamate <=> L-Selenomethionine + Tetrahydropteroyltri-L-glutamate (R09365, EC 2.1.1.13). Catalysed by 5-methyltetrahydrofolate--homocysteine methyltransferase: metH.
  L-Selenomethionine <=> Selenomethionyl-tRNA(Met). ATP + L-Selenomethionine + tRNA(Met) <=> AMP + Diphosphate + Selenomethionyl-tRNA(Met) (R04773, EC 6.1.1.10). Catalysed by methionyl-tRNA synthetase: metG (NPIRD3C_1201).
  trans-3-Chloroallyl aldehyde <=> trans-3-Chloro-2-propene-1-ol. trans-3-Chloro-2-propene-1-ol + NAD+ <=> trans-3-Chloroallyl aldehyde + NADH + H+ (R05233, EC 1.1.1.1). Catalysed by alcohol dehydrogenase, propanol-preferring: NPIRD3C_0912, adh.
  cis-3-Chloroallyl aldehyde <=> cis-3-Chloro-2-propene-1-ol. cis-3-Chloro-2-propene-1-ol + NAD+ <=> cis-3-Chloroallyl aldehyde + NADH + H+ (R05234, EC 1.1.1.1). Catalysed by alcohol dehydrogenase, propanol-preferring: NPIRD3C_0912, adh.
  Cobalt-precorrin 3 <=> Cobalt-precorrin 4. Cobalt-precorrin 3 + S-Adenosyl-L-methionine <=> Cobalt-precorrin 4 + S-Adenosyl-L-homocysteine (R05809, EC 2.1.1.131). Catalysed by precorrin-3B C17-methyltransferase / cobalt-factor III methyltransferase: NPIRD3C_0203.
  (S)-2-Aminobutanoate <=> 2-Oxobutanoate. (S)-2-Aminobutanoate + 2-Oxoglutarate <=> 2-Oxobutanoate + L-Glutamate (R10991, EC 2.6.1.42). Catalysed by branched-chain amino acid aminotransferase: ilvE.

Other genes on the map
  atpA (NPIRD3C_0347): V-type ATP synthase alpha chain [K02117; EC 7.1.2.2, 7.2.2.1]
  atpB (NPIRD3C_0348): V/A-type H+/Na+-transporting ATPase subunit B [K02118]
  atpD (NPIRD3C_0349): V/A-type H+/Na+-transporting ATPase subunit D [K02120]
  atpE (NPIRD3C_0346): V/A-type H+/Na+-transporting ATPase subunit E [K02121]
  atpE (NPIRD3C_0351): V/A-type H+/Na+-transporting ATPase subunit K [K02124]
  ctaD (NPIRD3C_0531): Cytochrome c oxidase subunit 1 [K02274; EC 7.1.1.9]
  NPIRD3C_0530: Cytochrome c oxidase subunit II [K02275; EC 7.1.1.9]
  NPIRD3C_0267: FAD-dependent pyridine nucleotide-disulfide oxidoreductase [K03885; EC 1.6.5.9]
  NPIRD3C_0558: FAD-dependent pyridine nucleotide-disulfide oxidoreductase (modular protein) [K03885; EC 1.6.5.9]
  NPIRD3C_0816: CoA-binding domain-containing protein [K18594; EC 6.2.1.-]
  NPIRD3C_1333: hypothetical protein [K28013; EC 4.3.1.12]

Modules complete in this genome
  Valine/isoleucine biosynthesis, pyruvate => valine / 2-oxobutanoate => isoleucine (M00019)
  C10-C20 isoprenoid biosynthesis, bacteria (M00364)
  C10-C20 isoprenoid biosynthesis, archaea (M00365)
  Lysine biosynthesis, mediated by LysW, 2-aminoadipate => lysine (M00031)
  Adenine ribonucleotide biosynthesis, IMP => ADP,ATP (M00049)
  Pyrimidine ribonucleotide biosynthesis, UMP => UDP/UTP,CDP/CTP (M00052)
  Succinate dehydrogenase, prokaryotes (M00149)
  Citrate cycle, first carbon oxidation, oxaloacetate => 2-oxoglutarate (M00010)
  Gluconeogenesis, oxaloacetate => fructose-6P (M00003)
  PRPP biosynthesis, ribose-5P => PRPP (M00005)
  Threonine biosynthesis, aspartate => homoserine => threonine (M00018)
  F420 biosynthesis, archaea (M00378)
  Assimilatory sulfate reduction, sulfate => H2S (M00176)
  Isoleucine biosynthesis, threonine => 2-oxobutanoate => isoleucine (M00570)
  V/A-type ATPase, prokaryotes (M00159)
  Leucine biosynthesis, 2-oxoisovalerate => 2-oxoisocaproate (M00432)
  C5 isoprenoid biosynthesis, mevalonate pathway, archaea (M00849)
  Arginine biosynthesis, ornithine => arginine (M00844)
  Proline degradation, proline => glutamate (M00970)
  Pyridoxal phosphate biosynthesis, R5P + glyceraldehyde-3P + glutamine => pyridoxal-P (M00916)
  Thiamine biosynthesis, archaea, AIR (+ NAD+) => TMP/TPP (M00896)
  GDP-D-Rha4N biosynthesis, Fru-6P => GDP-D-Rha4N (M01006)
  GDP-Man biosynthesis, Fru-6P => GDP-Man (M01000)

Related pathways
  Glycolysis / Gluconeogenesis; Citrate cycle (TCA cycle); Pentose phosphate pathway; Fructose and mannose metabolism; Galactose metabolism; Fatty acid biosynthesis; Fatty acid degradation; Ubiquinone and other terpenoid-quinone biosynthesis; Oxidative phosphorylation; Arginine biosynthesis; Purine metabolism; Pyrimidine metabolism; Alanine, aspartate and glutamate metabolism; Glycine, serine and threonine metabolism; Monobactam biosynthesis; Cysteine and methionine metabolism; Valine, leucine and isoleucine degradation; Valine, leucine and isoleucine biosynthesis; Lysine biosynthesis; Lysine degradation; Arginine and proline metabolism; Histidine metabolism; Tyrosine metabolism; Phenylalanine metabolism; Benzoate degradation; Phenylalanine, tyrosine and tryptophan biosynthesis; Novobiocin biosynthesis; beta-Alanine metabolism; Taurine and hypotaurine metabolism; Selenocompound metabolism; Cyanoamino acid metabolism; D-Amino acid metabolism; Glutathione metabolism; Starch and sucrose metabolism; Amino sugar and nucleotide sugar metabolism; Streptomycin biosynthesis; Polyketide sugar unit biosynthesis; O-Antigen repeat unit biosynthesis; Exopolysaccharide biosynthesis; Teichoic acid biosynthesis; Inositol phosphate metabolism; Glycerophospholipid metabolism; Pyruvate metabolism; Chloroalkane and chloroalkene degradation; Naphthalene degradation; Aminobenzoate degradation; Glyoxylate and dicarboxylate metabolism; Propanoate metabolism; Butanoate metabolism; C5-Branched dibasic acid metabolism; One carbon pool by folate; Methane metabolism; Carbon fixation by Calvin cycle; Other carbon fixation pathways; Thiamine metabolism; Riboflavin metabolism; Vitamin B6 metabolism; Nicotinate and nicotinamide metabolism; Pantothenate and CoA biosynthesis; Biotin metabolism; Folate biosynthesis; Porphyrin metabolism; Terpenoid backbone biosynthesis; Carotenoid biosynthesis; Nitrogen metabolism; Sulfur metabolism
